A KEGG organism pathway
Organism: Solibacillus silvestris DSM 12223 (Prokaryotes > Bacteria > Bacilli > Solibacillus)
Projected from a reference pathway through KEGG orthologs, so not all of it need apply to this organism.

Reactions
3-Hydroxy-9,10-secoandrosta-1,3,5(10)-triene-9,17-dione => 3,4-Dihydroxy-9,10-secoandrosta-1,3,5(10)-triene-9,17-dione. 3-Hydroxy-9,10-secoandrosta-1,3,5(10)-triene-9,17-dione + Reduced FMN + Oxygen <=> 3,4-Dihydroxy-9,10-secoandrosta-1,3,5(10)-triene-9,17-dione + FMN + H2O (R09819, EC 1.14.14.12). Catalysed by 3-hydroxy-9,10-secoandrosta-1,3,5(10)-triene-9,17-dione monooxygenase: SOLI23_19555, SOLI23_19580.
3-[(3aS,4S,5R,7aS)-5-Hydroxy-7a-methyl-1-oxooctahydro-1H-inden-4-yl]-3-oxopropanoyl-CoA => Acetyl-CoA + (3aS,4S,5R,7aS)-5-Hydroxy-7a-methyl-1-oxooctahydro-1H-indene-4-carboxyl-CoA. 3-[(3aS,4S,5R,7aS)-5-Hydroxy-7a-methyl-1-oxooctahydro-1H-inden-4-yl]-3-oxopropanoyl-CoA + CoA <=> (3aS,4S,5R,7aS)-5-Hydroxy-7a-methyl-1-oxooctahydro-1H-indene-4-carboxyl-CoA + Acetyl-CoA (R13479, EC 2.3.1.16). Catalysed by acetyl-CoA acyltransferase: SOLI23_05450, SOLI23_13320.
9-Carboxy-6-methyl-3,7-dioxononanoyl-CoA => Acetyl-CoA + 7-Carboxy-4-methyl-5-oxoheptanoyl-CoA. 9-Carboxy-6-methyl-3,7-dioxononanoyl-CoA + CoA <=> 7-Carboxy-4-methyl-5-oxoheptanoyl-CoA + Acetyl-CoA (R13483, EC 2.3.1.16). Catalysed by acetyl-CoA acyltransferase: SOLI23_05450, SOLI23_13320.
(25R)-3-Oxocholest-4-en-26-oyl-CoA <=> (25S)-3-Oxocholest-4-en-26-oyl-CoA (R13462, EC 5.1.99.4). Catalysed by alpha-methylacyl-CoA racemase: SOLI23_05520, SOLI23_19215.
Propanal <=> Propanoyl-CoA. Propanal + NAD+ + CoA <=> Propanoyl-CoA + NADH + H+ (R09097, EC 1.2.1.87). Catalysed by acetaldehyde/propanal dehydrogenase: SOLI23_18500, SOLI23_19600.
3,24-Dioxocholest-4-en-26-oyl-CoA => Propanoyl-CoA + 3-Oxochol-4-en-24-oyl-CoA. 3,24-Dioxocholest-4-en-26-oyl-CoA + CoA <=> 3-Oxochol-4-en-24-oyl-CoA + Propanoyl-CoA (R13467, EC 2.3.1.16). Catalysed by acetyl-CoA acyltransferase: SOLI23_05450, SOLI23_13320.
3,22-Dioxochol-4-en-24-oyl-CoA => Acetyl-CoA + 3-Oxopregnene-20-carboxyl-CoA. 3,22-Dioxochol-4-en-24-oyl-CoA + CoA <=> 3-Oxopregnene-20-carboxyl-CoA + Acetyl-CoA (R13471, EC 2.3.1.16). Catalysed by acetyl-CoA acyltransferase: SOLI23_05450, SOLI23_13320.

This pathway is Steroid degradation - Solibacillus silvestris DSM 12223.
KEGG pathway ssil00984
Class: Metabolism > Xenobiotics biodegradation and metabolism
